AGORA2 Salmonella enterica subsp enterica serovar Typhi str CR0044: Fatty acid synthesis
Organism: Salmonella enterica subsp enterica serovar Typhi str CR0044
131 reactions and 11 genes.

1. 2-methylpropionyl-ACPmalonyl-[acyl-carrier-protein] C-acyltransferase (decarboxylating), EC 2.3.1.41
   2-methylpropionyl-ACP,isobutyryl-ACP + proton + Malonyl-[acyl-carrier protein] => 4-methyl-3-oxo-pentanoyl-ACP + acyl carrier protein + Carbon dioxide  (cytosol)
   Genes: Y3Y_RS0116170 and Y3Y_RS0115780
   MetaNetX MNXR47568

2. 4-methyl-3-oxo-pentanoyl-ACPNADP+ oxidoreductase, EC 1.1.1.100
   4-methyl-3-oxo-pentanoyl-ACP + proton + Nicotinamide adenine dinucleotide phosphate - reduced <=> 4-methyl-3-hydroxy-pentanoyl-ACP + Nicotinamide adenine dinucleotide phosphate  (cytosol)
   Genes: Y3Y_RS0115770
   MetaNetX MNXR27684

3. 3-methylbutanoyl-ACPmalonyl-[acyl-carrier-protein] C-acyltransferase (decarboxylating), EC 2.3.1.41
   3-methylbutanoyl-ACP,isovaleryl-ACP + proton + Malonyl-[acyl-carrier protein] => 5-methyl-3-oxo-hexanoyl-ACP + acyl carrier protein + Carbon dioxide  (cytosol)
   Genes: Y3Y_RS0116170 and Y3Y_RS0115780
   MetaNetX MNXR47561

4. 5-methyl-3-oxo-hexanoyl-ACPNADP+ oxidoreductase, EC 1.1.1.100
   5-methyl-3-oxo-hexanoyl-ACP + proton + Nicotinamide adenine dinucleotide phosphate - reduced <=> 5-methyl-3-hydroxy-hexanoyl-ACP + Nicotinamide adenine dinucleotide phosphate  (cytosol)
   Genes: Y3Y_RS0115770
   MetaNetX MNXR27659

5. 5-methyl-3-hydroxy-hexanoyl-ACP hydro-lyase, EC 4.2.1.59
   5-methyl-3-hydroxy-hexanoyl-ACP => 5-methyl-trans-hex-2-enoyl-ACP + Water  (cytosol)
   MetaNetX MNXR27660

6. 5-methyl-trans-hex-2-enoyl-ACPNAD+ oxidoreductase (A-specific), EC 1.3.1.9
   5-methyl-trans-hex-2-enoyl-ACP + proton + Nicotinamide adenine dinucleotide - reduced => 5-methyl-hexanoyl-ACP + Nicotinamide adenine dinucleotide  (cytosol)
   Genes: Y3Y_RS0114430
   MetaNetX MNXR27713

7. 5-methyl-hexanoyl-ACPmalonyl-[acyl-carrier-protein] C-acyltransferase (decarboxylating), EC 2.3.1.41
   5-methyl-hexanoyl-ACP + proton + Malonyl-[acyl-carrier protein] => 7-methyl-3-oxo-octanoyl-ACP + acyl carrier protein + Carbon dioxide  (cytosol)
   Genes: Y3Y_RS0116170 and Y3Y_RS0115780
   MetaNetX MNXR47562

8. 7-methyl-3-oxo-octanoyl-ACPNADP+ oxidoreductase, EC 1.1.1.100
   7-methyl-3-oxo-octanoyl-ACP + proton + Nicotinamide adenine dinucleotide phosphate - reduced <=> 7-methyl-3-hydroxy-octanoyl-ACP + Nicotinamide adenine dinucleotide phosphate  (cytosol)
   Genes: Y3Y_RS0115770
   MetaNetX MNXR27663

9. 7-methyl-3-hydroxy-octanoyl-ACP hydro-lyase, EC 4.2.1.59
   7-methyl-3-hydroxy-octanoyl-ACP => 7-methyl-trans-oct-2-enoyl-ACP + Water  (cytosol)
   MetaNetX MNXR27664

10. 7-methyl-trans-oct-2-enoyl-ACPNAD+ oxidoreductase (A-specific), EC 1.3.1.9
   7-methyl-trans-oct-2-enoyl-ACP + proton + Nicotinamide adenine dinucleotide - reduced => 7-methyl-octanoyl-ACP + Nicotinamide adenine dinucleotide  (cytosol)
   Genes: Y3Y_RS0114430
   MetaNetX MNXR27714

11. 7-methyl-octanoyl-ACPmalonyl-[acyl-carrier-protein] C-acyltransferase (decarboxylating), EC 2.3.1.41
   7-methyl-octanoyl-ACP + proton + Malonyl-[acyl-carrier protein] => 9-methyl-3-oxo-decanoyl-ACP + acyl carrier protein + Carbon dioxide  (cytosol)
   Genes: Y3Y_RS0116170 and Y3Y_RS0115780
   MetaNetX MNXR47563

12. 9-methyl-3-oxo-decanoyl-ACPNADP+ oxidoreductase, EC 1.1.1.100
   9-methyl-3-oxo-decanoyl-ACP + proton + Nicotinamide adenine dinucleotide phosphate - reduced <=> 9-methyl-3-hydroxy-decanoyl-ACP + Nicotinamide adenine dinucleotide phosphate  (cytosol)
   Genes: Y3Y_RS0115770
   MetaNetX MNXR27667

13. 9-methyl-3-hydroxy-decanoyl-ACP hydro-lyase, EC 4.2.1.59
   9-methyl-3-hydroxy-decanoyl-ACP => 9-methyl-trans-dec-2-enoyl-ACP + Water  (cytosol)
   MetaNetX MNXR27668

14. 9-methyl-trans-dec-2-enoyl-ACPNAD+ oxidoreductase (A-specific), EC 1.3.1.9
   9-methyl-trans-dec-2-enoyl-ACP + proton + Nicotinamide adenine dinucleotide - reduced => 9-methyl-decanoyl-ACP + Nicotinamide adenine dinucleotide  (cytosol)
   Genes: Y3Y_RS0114430
   MetaNetX MNXR27715

15. 9-methyl-decanoyl-ACPmalonyl-[acyl-carrier-protein] C-acyltransferase (decarboxylating), EC 2.3.1.41
   9-methyl-decanoyl-ACP + proton + Malonyl-[acyl-carrier protein] => 11-methyl-3-oxo-dodecanoyl-ACP + acyl carrier protein + Carbon dioxide  (cytosol)
   Genes: Y3Y_RS0116170 and Y3Y_RS0115780
   MetaNetX MNXR47564

16. 11-methyl-3-oxo-dodecanoyl-ACPNADP+ oxidoreductase, EC 1.1.1.100
   11-methyl-3-oxo-dodecanoyl-ACP + proton + Nicotinamide adenine dinucleotide phosphate - reduced <=> 11-methyl-3-hydroxy-dodecanoyl-ACP + Nicotinamide adenine dinucleotide phosphate  (cytosol)
   Genes: Y3Y_RS0115770
   MetaNetX MNXR27671

17. 11-methyl-3-hydroxy-dodecanoyl-ACP hydro-lyase, EC 4.2.1.59
   11-methyl-3-hydroxy-dodecanoyl-ACP => 11-methyl-trans-dodec-2-enoyl-ACP + Water  (cytosol)
   MetaNetX MNXR27672

18. 11-methyl-trans-dodec-2-enoyl-ACPNAD+ oxidoreductase (A-specific), EC 1.3.1.9
   11-methyl-trans-dodec-2-enoyl-ACP + proton + Nicotinamide adenine dinucleotide - reduced => 11-methyl-dodecanoyl-ACP + Nicotinamide adenine dinucleotide  (cytosol)
   Genes: Y3Y_RS0114430
   MetaNetX MNXR27716

19. 11-methyl-dodecanoyl-ACPmalonyl-[acyl-carrier-protein] C-acyltransferase (decarboxylating), EC 2.3.1.41
   11-methyl-dodecanoyl-ACP + proton + Malonyl-[acyl-carrier protein] => 13-methyl-3-oxo-tetra-decanoyl-ACP + acyl carrier protein + Carbon dioxide  (cytosol)
   Genes: Y3Y_RS0116170 and Y3Y_RS0115780
   MetaNetX MNXR47565

20. 13-methyl-3-oxo-tetra-decanoyl-ACPNADP+ oxidoreductase, EC 1.1.1.100
   13-methyl-3-oxo-tetra-decanoyl-ACP + proton + Nicotinamide adenine dinucleotide phosphate - reduced <=> 13-methyl-3-hydroxy-tetra-decanoyl-ACP + Nicotinamide adenine dinucleotide phosphate  (cytosol)
   Genes: Y3Y_RS0115770
   MetaNetX MNXR27675

21. 13-methyl-3-hydroxy-tetra-decanoyl-ACP hydro-lyase, EC 4.2.1.59
   13-methyl-3-hydroxy-tetra-decanoyl-ACP => 13-methyl-trans-tetra-dec-2-enoyl-ACP + Water  (cytosol)
   MetaNetX MNXR27676

22. 13-methyl-trans-tetra-dec-2-enoyl-ACPNAD+ oxidoreductase (A-specific), EC 1.3.1.9
   13-methyl-trans-tetra-dec-2-enoyl-ACP + proton + Nicotinamide adenine dinucleotide - reduced => 13-methyl-tetra-decanoyl-ACP + Nicotinamide adenine dinucleotide  (cytosol)
   Genes: Y3Y_RS0114430
   MetaNetX MNXR27717

23. 13-methyl-tetra-decanoyl-ACPmalonyl-[acyl-carrier-protein] C-acyltransferase (decarboxylating), EC 2.3.1.41
   13-methyl-tetra-decanoyl-ACP + proton + Malonyl-[acyl-carrier protein] => 15-methyl-3-oxo-hexa-decanoyl-ACP + acyl carrier protein + Carbon dioxide  (cytosol)
   Genes: Y3Y_RS0115780 and Y3Y_RS0116170
   MetaNetX MNXR47566

24. 15-methyl-3-oxo-hexa-decanoyl-ACPNADP+ oxidoreductase, EC 1.1.1.100
   15-methyl-3-oxo-hexa-decanoyl-ACP + proton + Nicotinamide adenine dinucleotide phosphate - reduced <=> 15-methyl-3-hydroxy-hexa-decanoyl-ACP + Nicotinamide adenine dinucleotide phosphate  (cytosol)
   Genes: Y3Y_RS0115770
   MetaNetX MNXR27679

25. 15-methyl-3-hydroxy-hexa-decanoyl-ACP hydro-lyase, EC 4.2.1.59
   15-methyl-3-hydroxy-hexa-decanoyl-ACP => 15-methyl-trans-hexa-dec-2-enoyl-ACP + Water  (cytosol)
   MetaNetX MNXR27680

26. 15-methyl-trans-hexa-dec-2-enoyl-ACPNAD+ oxidoreductase (A-specific), EC 1.3.1.9
   15-methyl-trans-hexa-dec-2-enoyl-ACP + proton + Nicotinamide adenine dinucleotide - reduced => 15-methyl-hexa-decanoyl-ACP + Nicotinamide adenine dinucleotide  (cytosol)
   Genes: Y3Y_RS0114430
   MetaNetX MNXR27718

27. 4-methyl-3-oxo-hexanoyl-ACPmalonyl-[acyl-carrier-protein] C-acyltransferase (decarboxylating), EC 2.3.1.41
   2-methylbutanoyl-ACP,2-methylbutyryl-ACP + proton + Malonyl-[acyl-carrier protein] => 4-methyl-3-oxo-hexanoyl-ACP + acyl carrier protein + Carbon dioxide  (cytosol)
   Genes: Y3Y_RS0115780 and Y3Y_RS0116170
   MetaNetX MNXR47554

28. 4-methyl-3-oxo-hexanoyl-ACPNADP+ oxidoreductase, EC 1.1.1.100
   4-methyl-3-oxo-hexanoyl-ACP + proton + Nicotinamide adenine dinucleotide phosphate - reduced <=> 4-methyl-3-hydroxy-hexanoyl-ACP + Nicotinamide adenine dinucleotide phosphate  (cytosol)
   Genes: Y3Y_RS0115770
   MetaNetX MNXR27634

29. 4-methyl-3-hydroxy-hexanoyl-ACP hydro-lyase, EC 4.2.1.59
   4-methyl-3-hydroxy-hexanoyl-ACP => 4-methyl-trans-hex-2-enoyl-ACP + Water  (cytosol)
   MetaNetX MNXR27635

30. 4-methyl-trans-hex-2-enoyl-ACPNAD+ oxidoreductase (A-specific), EC 1.3.1.9
   4-methyl-trans-hex-2-enoyl-ACP + proton + Nicotinamide adenine dinucleotide - reduced => 4-methyl-hexanoyl-ACP + Nicotinamide adenine dinucleotide  (cytosol)
   Genes: Y3Y_RS0114430
   MetaNetX MNXR27707

31. 4-methyl-hexanoyl-ACPmalonyl-[acyl-carrier-protein] C-acyltransferase (decarboxylating), EC 2.3.1.41
   4-methyl-hexanoyl-ACP + proton + Malonyl-[acyl-carrier protein] => 6-methyl-3-oxo-octanoyl-ACP + acyl carrier protein + Carbon dioxide  (cytosol)
   Genes: Y3Y_RS0116170 and Y3Y_RS0115780
   MetaNetX MNXR47555

32. 6-methyl-3-oxo-octanoyl-ACPNADP+ oxidoreductase, EC 1.1.1.100
   6-methyl-3-oxo-octanoyl-ACP + proton + Nicotinamide adenine dinucleotide phosphate - reduced <=> 6-methyl-3-hydroxy-octanoyl-ACP + Nicotinamide adenine dinucleotide phosphate  (cytosol)
   Genes: Y3Y_RS0115770
   MetaNetX MNXR27638

33. 6-methyl-3-hydroxy-octanoyl-ACP hydro-lyase, EC 4.2.1.59
   6-methyl-3-hydroxy-octanoyl-ACP => 6-methyl-trans-oct-2-enoyl-ACP + Water  (cytosol)
   MetaNetX MNXR27639

34. 6-methyl-trans-oct-2-enoyl-ACPNAD+ oxidoreductase (A-specific), EC 1.3.1.9
   6-methyl-trans-oct-2-enoyl-ACP + proton + Nicotinamide adenine dinucleotide - reduced => 6-methyl-octanoyl-ACP + Nicotinamide adenine dinucleotide  (cytosol)
   Genes: Y3Y_RS0114430
   MetaNetX MNXR27708

35. 6-methyl-octanoyl-ACPmalonyl-[acyl-carrier-protein] C-acyltransferase (decarboxylating), EC 2.3.1.41
   6-methyl-octanoyl-ACP + proton + Malonyl-[acyl-carrier protein] => 8-methyl-3-oxo-decanoyl-ACP + acyl carrier protein + Carbon dioxide  (cytosol)
   Genes: Y3Y_RS0116170 and Y3Y_RS0115780
   MetaNetX MNXR47556

36. 8-methyl-3-oxo-decanoyl-ACPNADP+ oxidoreductase, EC 1.1.1.100
   8-methyl-3-oxo-decanoyl-ACP + proton + Nicotinamide adenine dinucleotide phosphate - reduced <=> 8-methyl-3-hydroxy-decanoyl-ACP + Nicotinamide adenine dinucleotide phosphate  (cytosol)
   Genes: Y3Y_RS0115770
   MetaNetX MNXR27642

37. 8-methyl-3-hydroxy-decanoyl-ACP hydro-lyase, EC 4.2.1.59
   8-methyl-3-hydroxy-decanoyl-ACP => 8-methyl-trans-dec-2-enoyl-ACP + Water  (cytosol)
   MetaNetX MNXR27643

38. 8-methyl-trans-dec-2-enoyl-ACPNAD+ oxidoreductase (A-specific), EC 1.3.1.9
   8-methyl-trans-dec-2-enoyl-ACP + proton + Nicotinamide adenine dinucleotide - reduced => 8-methyl-decanoyl-ACP + Nicotinamide adenine dinucleotide  (cytosol)
   Genes: Y3Y_RS0114430
   MetaNetX MNXR27709

39. 8-methyl-decanoyl-ACPmalonyl-[acyl-carrier-protein] C-acyltransferase (decarboxylating), EC 2.3.1.41
   8-methyl-decanoyl-ACP + proton + Malonyl-[acyl-carrier protein] => 10-methyl-3-oxo-dodecanoyl-ACP + acyl carrier protein + Carbon dioxide  (cytosol)
   Genes: Y3Y_RS0116170 and Y3Y_RS0115780
   MetaNetX MNXR47557

40. 10-methyl-3-oxo-dodecanoyl-ACPNADP+ oxidoreductase, EC 1.1.1.100
   10-methyl-3-oxo-dodecanoyl-ACP + proton + Nicotinamide adenine dinucleotide phosphate - reduced <=> 10-methyl-3-hydroxy-dodecanoyl-ACP + Nicotinamide adenine dinucleotide phosphate  (cytosol)
   Genes: Y3Y_RS0115770
   MetaNetX MNXR27646

41. 10-methyl-3-hydroxy-dodecanoyl-ACP hydro-lyase, EC 4.2.1.59
   10-methyl-3-hydroxy-dodecanoyl-ACP => 10-methyl-trans-dodec-2-enoyl-ACP + Water  (cytosol)
   MetaNetX MNXR27647

42. 10-methyl-trans-dodec-2-enoyl-ACPNAD+ oxidoreductase (A-specific), EC 1.3.1.9
   10-methyl-trans-dodec-2-enoyl-ACP + proton + Nicotinamide adenine dinucleotide - reduced => 10-methyl-dodecanoyl-ACP + Nicotinamide adenine dinucleotide  (cytosol)
   Genes: Y3Y_RS0114430
   MetaNetX MNXR27710

43. 10-methyl-dodecanoyl-ACPmalonyl-[acyl-carrier-protein] C-acyltransferase (decarboxylating), EC 2.3.1.41
   10-methyl-dodecanoyl-ACP + proton + Malonyl-[acyl-carrier protein] => 12-methyl-3-oxo-tetra-decanoyl-ACP + acyl carrier protein + Carbon dioxide  (cytosol)
   Genes: Y3Y_RS0116170 and Y3Y_RS0115780
   MetaNetX MNXR47558

44. 12-methyl-3-oxo-tetra-decanoyl-ACPNADP+ oxidoreductase, EC 1.1.1.100
   12-methyl-3-oxo-tetra-decanoyl-ACP + proton + Nicotinamide adenine dinucleotide phosphate - reduced <=> 12-methyl-3-hydroxy-tetra-decanoyl-ACP + Nicotinamide adenine dinucleotide phosphate  (cytosol)
   Genes: Y3Y_RS0115770
   MetaNetX MNXR27650

45. 12-methyl-3-hydroxy-tetra-decanoyl-ACP hydro-lyase, EC 4.2.1.59
   12-methyl-3-hydroxy-tetra-decanoyl-ACP => 12-methyl-trans-tetra-dec-2-enoyl-ACP + Water  (cytosol)
   MetaNetX MNXR27651

46. 12-methyl-trans-tetra-dec-2-enoyl-ACPNAD+ oxidoreductase (A-specific), EC 1.3.1.9
   12-methyl-trans-tetra-dec-2-enoyl-ACP + proton + Nicotinamide adenine dinucleotide - reduced => 12-methyl-tetra-decanoyl-ACP + Nicotinamide adenine dinucleotide  (cytosol)
   Genes: Y3Y_RS0114430
   MetaNetX MNXR27711

47. 12-methyl-tetra-decanoyl-ACPmalonyl-[acyl-carrier-protein] C-acyltransferase (decarboxylating), EC 2.3.1.41
   12-methyl-tetra-decanoyl-ACP + proton + Malonyl-[acyl-carrier protein] => 14-methyl-3-oxo-hexa-decanoyl-ACP + acyl carrier protein + Carbon dioxide  (cytosol)
   Genes: Y3Y_RS0115780 and Y3Y_RS0116170
   MetaNetX MNXR47559

48. 14-methyl-3-oxo-hexa-decanoyl-ACPNADP+ oxidoreductase, EC 1.1.1.100
   14-methyl-3-oxo-hexa-decanoyl-ACP + proton + Nicotinamide adenine dinucleotide phosphate - reduced <=> 14-methyl-3-hydroxy-hexa-decanoyl-ACP + Nicotinamide adenine dinucleotide phosphate  (cytosol)
   Genes: Y3Y_RS0115770
   MetaNetX MNXR27654

49. 14-methyl-3-hydroxy-hexa-decanoyl-ACP hydro-lyase, EC 4.2.1.59
   14-methyl-3-hydroxy-hexa-decanoyl-ACP => 14-methyl-trans-hexa-dec-2-enoyl-ACP + Water  (cytosol)
   MetaNetX MNXR27655

50. 14-methyl-trans-hexa-dec-2-enoyl-ACPNAD+ oxidoreductase (A-specific), EC 1.3.1.9
   14-methyl-trans-hexa-dec-2-enoyl-ACP + proton + Nicotinamide adenine dinucleotide - reduced => 14-methyl-hexa-decanoyl-ACP + Nicotinamide adenine dinucleotide  (cytosol)
   Genes: Y3Y_RS0114430
   MetaNetX MNXR27712

51. 10-methyl-trans-undec-2-enoyl-ACPNAD+ oxidoreductase (A-specific), EC 1.3.1.9
   10-methyl-trans-undec-2-enoyl-ACP + proton + Nicotinamide adenine dinucleotide - reduced => 10-methyl-undecanoyl-ACP + Nicotinamide adenine dinucleotide  (cytosol)
   Genes: Y3Y_RS0114430
   MetaNetX MNXR27722

52. 10-methyl-undecanoyl-ACPmalonyl-[acyl-carrier-protein] C-acyltransferase (decarboxylating), EC 2.3.1.41
   10-methyl-undecanoyl-ACP + proton + Malonyl-[acyl-carrier protein] => 12-methyl-3-oxo-tridecanoyl-ACP + acyl carrier protein + Carbon dioxide  (cytosol)
   Genes: Y3Y_RS0116170 and Y3Y_RS0115780
   MetaNetX MNXR47572

53. 12-methyl-3-oxo-tridecanoyl-ACPNADP+ oxidoreductase, EC 1.1.1.100
   12-methyl-3-oxo-tridecanoyl-ACP + proton + Nicotinamide adenine dinucleotide phosphate - reduced <=> 12-methyl-3-hydroxy-tridecanoyl-ACP + Nicotinamide adenine dinucleotide phosphate  (cytosol)
   Genes: Y3Y_RS0115770
   MetaNetX MNXR27700

54. 12-methyl-trans-tridec-2-enoyl-ACPNAD+ oxidoreductase (A-specific), EC 1.3.1.9
   12-methyl-trans-tridec-2-enoyl-ACP + proton + Nicotinamide adenine dinucleotide - reduced => 12-methyl-tridecanoyl-ACP + Nicotinamide adenine dinucleotide  (cytosol)
   Genes: Y3Y_RS0114430
   MetaNetX MNXR27723

55. 12-methyl-tridecanoyl-ACPmalonyl-[acyl-carrier-protein] C-acyltransferase (decarboxylating), EC 2.3.1.41
   12-methyl-tridecanoyl-ACP + proton + Malonyl-[acyl-carrier protein] => 14-methyl-3-oxo-pentadecanoyl-ACP + acyl carrier protein + Carbon dioxide  (cytosol)
   Genes: Y3Y_RS0115780 and Y3Y_RS0116170
   MetaNetX MNXR47573

56. 14-methyl-3-oxo-pentadecanoyl-ACPNADP+ oxidoreductase, EC 1.1.1.100
   14-methyl-3-oxo-pentadecanoyl-ACP + proton + Nicotinamide adenine dinucleotide phosphate - reduced <=> 14-methyl-3-hydroxy-pentadecanoyl-ACP + Nicotinamide adenine dinucleotide phosphate  (cytosol)
   Genes: Y3Y_RS0115770
   MetaNetX MNXR27704

57. 14-methyl-trans-pentadec-2-enoyl-ACPNAD+ oxidoreductase (A-specific), EC 1.3.1.9
   14-methyl-trans-pentadec-2-enoyl-ACP + proton + Nicotinamide adenine dinucleotide - reduced => 14-methyl-pentadecanoyl-ACP + Nicotinamide adenine dinucleotide  (cytosol)
   Genes: Y3Y_RS0114430
   MetaNetX MNXR27724

58. 4-methyl-trans-pent-2-enoyl-ACPNAD+ oxidoreductase (A-specific), EC 1.3.1.9
   4-methyl-trans-pent-2-enoyl-ACP + proton + Nicotinamide adenine dinucleotide - reduced => 4-methyl-pentanoyl-ACP + Nicotinamide adenine dinucleotide  (cytosol)
   Genes: Y3Y_RS0114430
   MetaNetX MNXR27719

59. 4-methyl-pentanoyl-ACPmalonyl-[acyl-carrier-protein] C-acyltransferase (decarboxylating), EC 2.3.1.41
   4-methyl-pentanoyl-ACP + proton + Malonyl-[acyl-carrier protein] => 6-methyl-3-oxo-heptanoyl-ACP + acyl carrier protein + Carbon dioxide  (cytosol)
   Genes: Y3Y_RS0116170 and Y3Y_RS0115780
   MetaNetX MNXR47569

60. 6-methyl-3-oxo-heptanoyl-ACPNADP+ oxidoreductase, EC 1.1.1.100
   6-methyl-3-oxo-heptanoyl-ACP + proton + Nicotinamide adenine dinucleotide phosphate - reduced <=> 6-methyl-3-hydroxy-heptanoyl-ACP + Nicotinamide adenine dinucleotide phosphate  (cytosol)
   Genes: Y3Y_RS0115770
   MetaNetX MNXR27688

61. 6-methyl-trans-hept-2-enoyl-ACPNAD+ oxidoreductase (A-specific), EC 1.3.1.9
   6-methyl-trans-hept-2-enoyl-ACP + proton + Nicotinamide adenine dinucleotide - reduced => 6-methyl-heptanoyl-ACP + Nicotinamide adenine dinucleotide  (cytosol)
   Genes: Y3Y_RS0114430
   MetaNetX MNXR27720

62. 6-methyl-heptanoyl-ACPmalonyl-[acyl-carrier-protein] C-acyltransferase (decarboxylating), EC 2.3.1.41
   6-methyl-heptanoyl-ACP + proton + Malonyl-[acyl-carrier protein] => 8-methyl-3-oxo-nonanoyl-ACP + acyl carrier protein + Carbon dioxide  (cytosol)
   Genes: Y3Y_RS0116170 and Y3Y_RS0115780
   MetaNetX MNXR47570

63. 8-methyl-3-oxo-nonanoyl-ACPNADP+ oxidoreductase, EC 1.1.1.100
   8-methyl-3-oxo-nonanoyl-ACP + proton + Nicotinamide adenine dinucleotide phosphate - reduced <=> 8-methyl-3-hydroxy-nonanoyl-ACP + Nicotinamide adenine dinucleotide phosphate  (cytosol)
   Genes: Y3Y_RS0115770
   MetaNetX MNXR27692

64. 8-methyl-trans-non-2-enoyl-ACPNAD+ oxidoreductase (A-specific), EC 1.3.1.9
   8-methyl-trans-non-2-enoyl-ACP + proton + Nicotinamide adenine dinucleotide - reduced => 8-methyl-nonanoyl-ACP + Nicotinamide adenine dinucleotide  (cytosol)
   Genes: Y3Y_RS0114430
   MetaNetX MNXR27721

65. 8-methyl-nonanoyl-ACPmalonyl-[acyl-carrier-protein] C-acyltransferase (decarboxylating), EC 2.3.1.41
   8-methyl-nonanoyl-ACP + proton + Malonyl-[acyl-carrier protein] => 10-methyl-3-oxo-undecanoyl-ACP + acyl carrier protein + Carbon dioxide  (cytosol)
   Genes: Y3Y_RS0116170 and Y3Y_RS0115780
   MetaNetX MNXR47571

66. 10-methyl-3-oxo-undecanoyl-ACPNADP+ oxidoreductase, EC 1.1.1.100
   10-methyl-3-oxo-undecanoyl-ACP + proton + Nicotinamide adenine dinucleotide phosphate - reduced <=> 10-methyl-3-hydroxy-undecanoyl-ACP + Nicotinamide adenine dinucleotide phosphate  (cytosol)
   Genes: Y3Y_RS0115770
   MetaNetX MNXR27696

67. 3-hydroxyacyl-CoA dehydratase (3-hydroxyisobutyryl-CoA), EC 4.2.1.17
   2-Methylprop-2-enoyl-CoA + Water => (S)-3-Hydroxyisobutyryl-CoA  (cytosol)
   Genes: Y3Y_RS0122160 or Y3Y_RS0103385
   MetaNetX MNXR32870

68. 2-Methylprop-2-enoyl-CoA (2-Methylbut-2-enoyl-CoA), EC 4.2.1.17
   2-methylcrotonoyl-CoA(4-) + Water <=> (2S,3S)-3-hydroxy-2-methylbutanoyl-CoA(4-)  (cytosol)
   Genes: Y3Y_RS0122160 or Y3Y_RS0103385
   MetaNetX MNXR1873

69. 3-hydroxyacyl-CoA dehydrogenase (2-Methylacetoacetyl-CoA), EC 1.1.1.35
   (2S,3S)-3-hydroxy-2-methylbutanoyl-CoA(4-) + Nicotinamide adenine dinucleotide <=> 2-methylacetoacetyl-CoA(4-) + proton + Nicotinamide adenine dinucleotide - reduced  (cytosol)
   Genes: ((Y3Y_RS0122160 or Y3Y_RS0103385) and unknown gene) or (Y3Y_RS0103385 or Y3Y_RS0122160)
   MetaNetX MNXR2909

70. Fatty-Acid- Coenzyme A Ligase (Tetradecanoate), EC 6.2.1.3
   ATP + Coenzyme A + tetradecanoate (n-C14:0) => AMP + Diphosphate + Tetradecanoyl-CoA (n-C14:0CoA)  (cytosol)
   Genes: Y3Y_RS0102415 or WP_000758418.1

71. C160 Fatty Acid Activation, EC 6.2.1.3
   ATP + Coenzyme A + Hexadecanoate (n-C16:0) => AMP + Palmitoyl-CoA (n-C16:0CoA) + Diphosphate  (cytosol)
   Genes: WP_000758418.1 or Y3Y_RS0102415

72. Fatty-Acid- Coenzyme A Ligase (Hexadecenoate)
   ATP + Coenzyme A + Hexadecenoate (n-C16:1) <=> AMP + Hexadecenoyl-CoA (n-C16:1CoA) + Diphosphate  (cytosol)
   Genes: WP_000758418.1 or Y3Y_RS0102415
   MetaNetX MNXR99156

73. C180 Fatty Acid Activation, EC 6.2.1.3
   ATP + Coenzyme A + octadecanoate (n-C18:0) => AMP + Diphosphate + Stearoyl-CoA (n-C18:0CoA)  (cytosol)
   Genes: WP_000758418.1 or Y3Y_RS0102415

74. C181 Fatty Acid Activation, EC 6.2.1.3
   ATP + Coenzyme A + octadecenoate (n-C18:1) => AMP + Octadecenoyl-CoA (n-C18:1CoA) + Diphosphate  (cytosol)
   Genes: WP_000758418.1 or Y3Y_RS0102415

75. fatty-acid--CoA ligase (ANTEISO15), EC 6.2.1.3
   ATP + Coenzyme A + Fatty acid (Anteiso-C15:0) <=> fa4coa,Anteiso-C15:0 CoA Anteisopentadecanoyl-CoA + AMP + Diphosphate  (cytosol)
   Genes: Y3Y_RS0102415 or WP_000758418.1
   MetaNetX MNXR27602

76. fatty-acid--CoA ligase (ANTEISO17), EC 6.2.1.3
   ATP + Coenzyme A + Fatty acid (Anteiso-C17:0) <=> fa12coa,Anteiso-C17:0 CoA Anteisoheptadecanoyl-CoA + AMP + Diphosphate  (cytosol)
   Genes: WP_000758418.1 or Y3Y_RS0102415
   MetaNetX MNXR27605

77. fatty-acid--CoA ligase (ISO14), EC 6.2.1.3
   ATP + Coenzyme A + Fatty acid (Iso-C14:0) <=> AMP + fa1coa,Iso-C14:0 CoA Isotetradecanoyl-CoA + Diphosphate  (cytosol)
   Genes: WP_000758418.1 or Y3Y_RS0102415
   MetaNetX MNXR27601

78. fatty-acid--CoA ligase (ISO15), EC 6.2.1.3
   ATP + Coenzyme A + Fatty acid (Iso-C15:0) <=> AMP + fa3coa,Iso-C15:0 CoA Isopentadecanoyl-CoA + Diphosphate  (cytosol)
   Genes: WP_000758418.1 or Y3Y_RS0102415
   MetaNetX MNXR27603

79. fatty-acid--CoA ligase (ISO16), EC 6.2.1.3
   ATP + Coenzyme A + Fatty acid (iso-C16:0) <=> AMP + fa6coa,Iso-C16:0 CoA Isohexadecanoyl-CoA + Diphosphate  (cytosol)
   Genes: Y3Y_RS0102415 or WP_000758418.1
   MetaNetX MNXR27604

80. fatty-acid--CoA ligase (ISO17), EC 6.2.1.3
   ATP + Coenzyme A + Fatty acid (Iso-C17:0) <=> AMP + fa11coa, Iso-C17:0 CoA Isoheptadecanoyl-CoA + Diphosphate  (cytosol)
   Genes: WP_000758418.1 or Y3Y_RS0102415
   MetaNetX MNXR27606

81. 3-hydroxyacyl-CoA dehydrogenase (acetoacetyl-CoA), EC 1.1.1.35
   Acetoacetyl-CoA + proton + Nicotinamide adenine dinucleotide - reduced <=> (S)-3-hydroxybutanoyl-CoA(4-) + Nicotinamide adenine dinucleotide  (cytosol)
   Genes: ((Y3Y_RS0122160 or Y3Y_RS0103385) and unknown gene) or (Y3Y_RS0122160 or Y3Y_RS0103385)
   MetaNetX MNXR2899

82. 3-hydroxyacyl-CoA dehydratase (3-hydroxybutanoyl-CoA), EC 4.2.1.17
   (S)-3-hydroxybutanoyl-CoA(4-) <=> crotonoyl-CoA(4-) + Water  (cytosol)
   Genes: Y3Y_RS0122160 or Y3Y_RS0103385
   MetaNetX MNXR1863

83. 3-hydroxyacyl-CoA dehydrogenase (3-oxohexanoyl-CoA), EC 1.1.1.35
   3-Oxohexanoyl-CoA + proton + Nicotinamide adenine dinucleotide - reduced <=> (S)-3-Hydroxyhexanoyl-CoA + Nicotinamide adenine dinucleotide  (cytosol)
   Genes: ((Y3Y_RS0122160 or Y3Y_RS0103385) and unknown gene) or (Y3Y_RS0103385 or Y3Y_RS0122160)
   MetaNetX MNXR2901

84. 3-hydroxyacyl-CoA dehydrogenase (3-oxooctanoyl-CoA), EC 1.1.1.35
   3-Oxooctanoyl-CoA + proton + Nicotinamide adenine dinucleotide - reduced <=> (S)-3-Hydroxyoctanoyl-CoA + Nicotinamide adenine dinucleotide  (cytosol)
   Genes: ((Y3Y_RS0103385 or Y3Y_RS0122160) and unknown gene) or (Y3Y_RS0103385 or Y3Y_RS0122160)
   MetaNetX MNXR2902

85. 3-hydroxyacyl-CoA dehydratase (3-hydroxyoctanoyl-CoA), EC 4.2.1.17
   (S)-3-Hydroxyoctanoyl-CoA <=> Water + trans-Oct-2-enoyl-CoA  (cytosol)
   Genes: Y3Y_RS0122160 or Y3Y_RS0103385
   MetaNetX MNXR1867

86. 3-hydroxyacyl-CoA dehydrogenase (3-oxodecanoyl-CoA), EC 1.1.1.35
   3-Oxodecanoyl-CoA + proton + Nicotinamide adenine dinucleotide - reduced <=> (S)-3-Hydroxydecanoyl-CoA + Nicotinamide adenine dinucleotide  (cytosol)
   Genes: (unknown gene and (Y3Y_RS0122160 or Y3Y_RS0103385)) or (Y3Y_RS0103385 or Y3Y_RS0122160)
   MetaNetX MNXR2903

87. 3-hydroxyacyl-CoA dehydratase (3-hydroxydecanoyl-CoA), EC 4.2.1.17
   (S)-3-Hydroxydecanoyl-CoA <=> trans-Dec-2-enoyl-CoA + Water  (cytosol)
   Genes: Y3Y_RS0122160 or Y3Y_RS0103385
   MetaNetX MNXR1868

88. 3-hydroxyacyl-CoA dehydrogenase (3-oxododecanoyl-CoA), EC 1.1.1.35
   3-Oxododecanoyl-CoA + proton + Nicotinamide adenine dinucleotide - reduced <=> (S)-3-Hydroxydodecanoyl-CoA + Nicotinamide adenine dinucleotide  (cytosol)
   Genes: (unknown gene and (Y3Y_RS0122160 or Y3Y_RS0103385)) or (Y3Y_RS0122160 or Y3Y_RS0103385)
   MetaNetX MNXR2904

89. 3-hydroxyacyl-CoA dehydratase (3-hydroxydodecanoyl-CoA), EC 4.2.1.17
   (S)-3-Hydroxydodecanoyl-CoA <=> trans-Dodec-2-enoyl-CoA + Water  (cytosol)
   Genes: Y3Y_RS0103385 or Y3Y_RS0122160
   MetaNetX MNXR1869

90. 3-hydroxyacyl-CoA dehydrogenase (3-oxotetradecanoyl-CoA), EC 1.1.1.35
   3-Oxotetradecanoyl-CoA + proton + Nicotinamide adenine dinucleotide - reduced <=> (S)-3-Hydroxytetradecanoyl-CoA + Nicotinamide adenine dinucleotide  (cytosol)
   Genes: ((Y3Y_RS0103385 or Y3Y_RS0122160) and unknown gene) or (Y3Y_RS0103385 or Y3Y_RS0122160)
   MetaNetX MNXR2905

91. 3-hydroxyacyl-CoA dehydratase (3-hydroxytetradecanoyl-CoA), EC 4.2.1.17
   (S)-3-Hydroxytetradecanoyl-CoA <=> Water + trans-Tetradec-2-enoyl-CoA  (cytosol)
   Genes: Y3Y_RS0122160 or Y3Y_RS0103385
   MetaNetX MNXR1870

92. 3-hydroxyacyl-CoA dehydrogenase (3-oxohexadecanoyl-CoA), EC 1.1.1.35
   3-oxopalmitoyl-CoA(4-) + proton + Nicotinamide adenine dinucleotide - reduced <=> (S)-3-Hydroxyhexadecanoyl-CoA + Nicotinamide adenine dinucleotide  (cytosol)
   Genes: ((Y3Y_RS0122160 or Y3Y_RS0103385) and unknown gene) or (Y3Y_RS0103385 or Y3Y_RS0122160)
   MetaNetX MNXR2906

93. 3-hydroxyacyl-CoA dehydratase (3-hydroxyhexadecanoyl-CoA), EC 4.2.1.17
   (S)-3-Hydroxyhexadecanoyl-CoA <=> Water + trans-Hexadec-2-enoyl-CoA  (cytosol)
   Genes: Y3Y_RS0103385 or Y3Y_RS0122160
   MetaNetX MNXR1871

94. 3-hydroxyadipyl-CoA dehydrogenase (NADH), EC 1.1.1.35
   (3S)-3-Hydroxyadipyl-CoA + Nicotinamide adenine dinucleotide => proton + Nicotinamide adenine dinucleotide - reduced + 3-Oxoadipyl-CoA  (cytosol)
   Genes: (unknown gene and (Y3Y_RS0122160 or Y3Y_RS0103385)) or (Y3Y_RS0103385 or Y3Y_RS0122160)
   MetaNetX MNXR60328

95. beta-ketoacyl-ACP synthase, EC 2.3.1.41
   Acetyl-ACP + proton + Malonyl-[acyl-carrier protein] => acyl carrier protein + Acetoacetyl-ACP + Carbon dioxide  (cytosol)
   Genes: (Y3Y_RS0116170 and Y3Y_RS0115780) or Y3Y_RS0103435
   MetaNetX MNXR83172

96. 3-oxoacyl-[acyl-carrier-protein] reductase (n-C4:0), EC 1.1.1.100
   Acetoacetyl-ACP + proton + Nicotinamide adenine dinucleotide phosphate - reduced <=> (3R)-3-Hydroxyacyl-[acyl-carrier protein] + Nicotinamide adenine dinucleotide phosphate  (cytosol)
   Genes: Y3Y_RS0115770
   MetaNetX MNXR74285

97. 3-hydroxyacyl-[acyl-carrier-protein] dehydratase (n-C4:0), EC 4.2.1.59
   (3R)-3-Hydroxyacyl-[acyl-carrier protein] => But-2-enoyl-[acyl-carrier protein] + Water  (cytosol)
   MetaNetX MNXR71008

98. enoyl-[acyl-carrier-protein] reductase (NADH) (n-C4:0), EC 1.3.1.9
   But-2-enoyl-[acyl-carrier protein] + proton + Nicotinamide adenine dinucleotide - reduced => Butyryl-ACP (n-C4:0ACP) + Nicotinamide adenine dinucleotide  (cytosol)
   Genes: Y3Y_RS0114430

99. 3-oxoacyl-[acyl-carrier-protein] synthase (n-C6:0), EC 2.3.1.41
   Butyryl-ACP (n-C4:0ACP) + proton + Malonyl-[acyl-carrier protein] => 3-Oxohexanoyl-[acyl-carrier protein] + acyl carrier protein + Carbon dioxide  (cytosol)
   Genes: (Y3Y_RS0116170 and Y3Y_RS0115780) or Y3Y_RS0103435
   MetaNetX MNXR81385

100. 3-oxoacyl-[acyl-carrier-protein] reductase (n-C6:0), EC 1.1.1.100
   3-Oxohexanoyl-[acyl-carrier protein] + proton + Nicotinamide adenine dinucleotide phosphate - reduced <=> (R)-3-Hydroxyhexanoyl-[acyl-carrier protein] + Nicotinamide adenine dinucleotide phosphate  (cytosol)
   Genes: Y3Y_RS0115770
   MetaNetX MNXR68190

101. 3-hydroxyacyl-[acyl-carrier-protein] dehydratase (n-C6:0), EC 4.2.1.59
   (R)-3-Hydroxyhexanoyl-[acyl-carrier protein] => Water + trans-Hex-2-enoyl-[acyl-carrier protein]  (cytosol)
   MetaNetX MNXR68177

102. enoyl-[acyl-carrier-protein] reductase (NADH) (n-C6:0), EC 1.3.1.9
   proton + Nicotinamide adenine dinucleotide - reduced + trans-Hex-2-enoyl-[acyl-carrier protein] => Hexanoyl-ACP (n-C6:0ACP) + Nicotinamide adenine dinucleotide  (cytosol)
   Genes: Y3Y_RS0114430
   MetaNetX MNXR68780

103. 3-oxoacyl-[acyl-carrier-protein] synthase (n-C8:0), EC 2.3.1.41
   proton + Hexanoyl-ACP (n-C6:0ACP) + Malonyl-[acyl-carrier protein] => 3-Oxooctanoyl-[acyl-carrier protein] + acyl carrier protein + Carbon dioxide  (cytosol)
   Genes: (Y3Y_RS0115780 and Y3Y_RS0116170) or Y3Y_RS0103435
   MetaNetX MNXR81386

104. 3-oxoacyl-[acyl-carrier-protein] reductase (n-C8:0), EC 1.1.1.100
   3-Oxooctanoyl-[acyl-carrier protein] + proton + Nicotinamide adenine dinucleotide phosphate - reduced <=> (R)-3-Hydroxyoctanoyl-[acyl-carrier protein] + Nicotinamide adenine dinucleotide phosphate  (cytosol)
   Genes: Y3Y_RS0115770
   MetaNetX MNXR68191

105. 3-hydroxyacyl-[acyl-carrier-protein] dehydratase (n-C8:0), EC 4.2.1.59
   (R)-3-Hydroxyoctanoyl-[acyl-carrier protein] => Water + trans-Oct-2-enoyl-[acyl-carrier protein]  (cytosol)
   MetaNetX MNXR68178

106. enoyl-[acyl-carrier-protein] reductase (NADH) (n-C8:0), EC 1.3.1.9
   proton + Nicotinamide adenine dinucleotide - reduced + trans-Oct-2-enoyl-[acyl-carrier protein] => Nicotinamide adenine dinucleotide + Octanoyl-ACP (n-C8:0ACP)  (cytosol)
   Genes: Y3Y_RS0114430
   MetaNetX MNXR68782

107. 3-oxoacyl-[acyl-carrier-protein] synthase (n-C10:0), EC 2.3.1.41
   proton + Malonyl-[acyl-carrier protein] + Octanoyl-ACP (n-C8:0ACP) => 3-Oxodecanoyl-[acyl-carrier protein] + acyl carrier protein + Carbon dioxide  (cytosol)
   Genes: (Y3Y_RS0116170 and Y3Y_RS0115780) or Y3Y_RS0103435
   MetaNetX MNXR81380

108. 3-oxoacyl-[acyl-carrier-protein] reductase (n-C10:0), EC 1.1.1.100
   3-Oxodecanoyl-[acyl-carrier protein] + proton + Nicotinamide adenine dinucleotide phosphate - reduced <=> (R)-3-Hydroxydecanoyl-[acyl-carrier protein] + Nicotinamide adenine dinucleotide phosphate  (cytosol)
   Genes: Y3Y_RS0115770
   MetaNetX MNXR68183

109. 3-hydroxyacyl-[acyl-carrier-protein] dehydratase (n-C10:0), EC 4.2.1.59
   (R)-3-Hydroxydecanoyl-[acyl-carrier protein] => Water + trans-Dec-2-enoyl-[acyl-carrier protein]  (cytosol)
   MetaNetX MNXR68167

110. enoyl-[acyl-carrier-protein] reductase (NADH) (n-C10:0), EC 1.3.1.9
   proton + Nicotinamide adenine dinucleotide - reduced + trans-Dec-2-enoyl-[acyl-carrier protein] => Decanoyl-ACP (n-C10:0ACP) + Nicotinamide adenine dinucleotide  (cytosol)
   Genes: Y3Y_RS0114430
   MetaNetX MNXR68768

111. 3-oxoacyl-[acyl-carrier-protein] synthase (n-C12:0), EC 2.3.1.41
   Decanoyl-ACP (n-C10:0ACP) + proton + Malonyl-[acyl-carrier protein] => 3-Oxododecanoyl-[acyl-carrier protein] + acyl carrier protein + Carbon dioxide  (cytosol)
   Genes: (Y3Y_RS0115780 and Y3Y_RS0116170) or Y3Y_RS0103435
   MetaNetX MNXR81381

112. 3-oxoacyl-[acyl-carrier-protein] reductase (n-C12:0), EC 1.1.1.100
   3-Oxododecanoyl-[acyl-carrier protein] + proton + Nicotinamide adenine dinucleotide phosphate - reduced <=> (R)-3-Hydroxydodecanoyl-[acyl-carrier protein] + Nicotinamide adenine dinucleotide phosphate  (cytosol)
   Genes: Y3Y_RS0115770
   MetaNetX MNXR68184

113. 3-hydroxyacyl-[acyl-carrier-protein] dehydratase (n-C12:0), EC 4.2.1.59
   (R)-3-Hydroxydodecanoyl-[acyl-carrier protein] => Water + trans-Dodec-2-enoyl-[acyl-carrier protein]  (cytosol)
   MetaNetX MNXR68168

114. enoyl-[acyl-carrier-protein] reductase (NADH) (n-C12:0), EC 1.3.1.9
   proton + Nicotinamide adenine dinucleotide - reduced + trans-Dodec-2-enoyl-[acyl-carrier protein] => Dodecanoyl-ACP (n-C12:0ACP) + Nicotinamide adenine dinucleotide  (cytosol)
   Genes: Y3Y_RS0114430
   MetaNetX MNXR68770

115. 3-oxoacyl-[acyl-carrier-protein] synthase (n-C14:0), EC 2.3.1.41
   Dodecanoyl-ACP (n-C12:0ACP) + proton + Malonyl-[acyl-carrier protein] => 3-Oxotetradecanoyl-[acyl-carrier protein] + acyl carrier protein + Carbon dioxide  (cytosol)
   Genes: (Y3Y_RS0116170 and Y3Y_RS0115780) or Y3Y_RS0103435
   MetaNetX MNXR81382

116. 3-oxoacyl-[acyl-carrier-protein] reductase (n-C14:0), EC 1.1.1.100
   3-Oxotetradecanoyl-[acyl-carrier protein] + proton + Nicotinamide adenine dinucleotide phosphate - reduced <=> (R)-3-Hydroxytetradecanoyl-[acyl-carrier protein] + Nicotinamide adenine dinucleotide phosphate  (cytosol)
   Genes: Y3Y_RS0115770
   MetaNetX MNXR68185

117. 3-hydroxyacyl-[acyl-carrier-protein] dehydratase (n-C14:0), EC 4.2.1.59
   (R)-3-Hydroxytetradecanoyl-[acyl-carrier protein] => Water + trans-Tetradec-2-enoyl-[acyl-carrier protein]  (cytosol)
   MetaNetX MNXR68170

118. enoyl-[acyl-carrier-protein] reductase (NADH) (n-C14:0), EC 1.3.1.9
   proton + Nicotinamide adenine dinucleotide - reduced + trans-Tetradec-2-enoyl-[acyl-carrier protein] => Myristoyl-ACP (n-C14:0ACP) + Nicotinamide adenine dinucleotide  (cytosol)
   Genes: Y3Y_RS0114430
   MetaNetX MNXR68773

119. 3-oxoacyl-[acyl-carrier-protein] synthase (n-C16:0), EC 2.3.1.41
   proton + Malonyl-[acyl-carrier protein] + Myristoyl-ACP (n-C14:0ACP) => 3-Oxohexadecanoyl-[acyl-carrier protein] + acyl carrier protein + Carbon dioxide  (cytosol)
   Genes: (Y3Y_RS0115780 and Y3Y_RS0116170) or Y3Y_RS0103435
   MetaNetX MNXR81383

120. 3-oxoacyl-[acyl-carrier-protein] reductase (n-C16:0), EC 1.1.1.100
   3-Oxohexadecanoyl-[acyl-carrier protein] + proton + Nicotinamide adenine dinucleotide phosphate - reduced <=> R-3-hydroxypalmitoyl-[acyl-carrier protein] + Nicotinamide adenine dinucleotide phosphate  (cytosol)
   Genes: Y3Y_RS0115770
   MetaNetX MNXR68186

121. 3-hydroxyacyl-[acyl-carrier-protein] dehydratase (n-C16:0), EC 4.2.1.59
   R-3-hydroxypalmitoyl-[acyl-carrier protein] => Water + trans-Hexadec-2-enoyl-[acyl-carrier protein]  (cytosol)
   MetaNetX MNXR68172

122. enoyl-[acyl-carrier-protein] reductase (NADH) (n-C16:0), EC 1.3.1.9
   proton + Nicotinamide adenine dinucleotide - reduced + trans-Hexadec-2-enoyl-[acyl-carrier protein] => Nicotinamide adenine dinucleotide + Palmitoyl-ACP (n-C16:0ACP)  (cytosol)
   Genes: Y3Y_RS0114430
   MetaNetX MNXR74372

123. 3-oxoacyl-[acyl-carrier-protein] synthase (n-C18:0), EC 2.3.1.41
   proton + Malonyl-[acyl-carrier protein] + Palmitoyl-ACP (n-C16:0ACP) => 3-Oxooctadecanoyl-[acyl-carrier protein] + acyl carrier protein + Carbon dioxide  (cytosol)
   Genes: Y3Y_RS0116170 and Y3Y_RS0115780
   MetaNetX MNXR79893

124. 3-oxoacyl-[acyl-carrier-protein] reductase (n-C18:0), EC 1.1.1.100
   3-Oxooctadecanoyl-[acyl-carrier protein] + proton + Nicotinamide adenine dinucleotide phosphate - reduced <=> (R)-3-Hydroxyoctadecanoyl-[acyl-carrier protein] + Nicotinamide adenine dinucleotide phosphate  (cytosol)
   Genes: Y3Y_RS0115770
   MetaNetX MNXR27735

125. 3-hydroxyacyl-[acyl-carrier-protein] dehydratase (n-C18:0), EC 4.2.1.59
   (R)-3-Hydroxyoctadecanoyl-[acyl-carrier protein] => Water + trans-octadec-2-enoyl-[acyl-carrier protein]  (cytosol)
   MetaNetX MNXR27736

126. enoyl-[acyl-carrier-protein] reductase (NADH) (n-C18:0), EC 1.3.1.9
   proton + Nicotinamide adenine dinucleotide - reduced + trans-octadec-2-enoyl-[acyl-carrier protein] => Nicotinamide adenine dinucleotide + Octadecanoyl-ACP (n-C18:0ACP)  (cytosol)
   Genes: Y3Y_RS0114430
   MetaNetX MNXR27738

127. Palmitoyl Coenzyme A Hydrolase
   docosanoylcoa + Water <=> Coenzyme A + Behenic acid + proton  (cytosol)
   Genes: WP_000425481.1 or Y3Y_RS0120365
   MetaNetX MNXR103463

128. Palmitoyl Coenzyme A Hydrolase, EC 3.1.2.2
   Water + tetracosanoyl-CoA (n-C24:0CoA) <=> Coenzyme A + proton + lignocerate  (cytosol)
   Genes: Y3Y_RS0120365 or WP_000425481.1

129. RE3237
   Water + nervonyl coenzyme A <=> Coenzyme A + proton + nervonate  (cytosol)
   Genes: WP_000425481.1 or Y3Y_RS0120365
   MetaNetX MNXR103843

130. RE3238
   11-cis-eicosenoyl-CoA + Water <=> Eicosenoic acid + Coenzyme A + proton  (cytosol)
   Genes: Y3Y_RS0120365 or WP_000425481.1
   MetaNetX MNXR103844

131. RE3239
   cis-13-docosenoyl-CoA + Water <=> Coenzyme A + docosenoic acid (C22:1) + proton  (cytosol)
   Genes: Y3Y_RS0120365 or WP_000425481.1
   MetaNetX MNXR103845